Pathway: 2-Oxocarboxylic acid metabolism - Acidipropionibacterium acidipropionici CGMCC 1.2230
KEGG pathway aaci01210
Organism: Acidipropionibacterium acidipropionici CGMCC 1.2230 (Prokaryotes > Bacteria > Actinomycetota > Acidipropionibacterium)
Projected from a reference pathway through KEGG orthologs, so not all of it need apply to this organism.
Class: Pathway map

## Valine/isoleucine biosynthesis, pyruvate => valine / 2-oxobutanoate => isoleucine (module M00019, complete in this genome)
(1) Pyruvate => (S)-2-Acetolactate. (S)-2-Acetolactate + CO2 <=> 2 Pyruvate (R00226, EC 2.2.1.6). Catalysed by acetolactate synthase I/II/III large subunit: ASQ49_04860, ASQ49_11560; acetolactate synthase I/III small subunit: ASQ49_11565.
(2) (S)-2-Acetolactate <=> 3-Hydroxy-3-methyl-2-oxobutanoic acid (R05071, EC 1.1.1.86). Catalysed by ketol-acid reductoisomerase: ASQ49_11570.
(3) 3-Hydroxy-3-methyl-2-oxobutanoic acid => (R)-2,3-Dihydroxy-3-methylbutanoate. (R)-2,3-Dihydroxy-3-methylbutanoate + NADP+ <=> 3-Hydroxy-3-methyl-2-oxobutanoic acid + NADPH + H+ (R04440, EC 1.1.1.86). Catalysed by ketol-acid reductoisomerase: ASQ49_11570.
Alternative to steps 2-3: (S)-2-Acetolactate => (R)-2,3-Dihydroxy-3-methylbutanoate. (R)-2,3-Dihydroxy-3-methylbutanoate + NADP+ <=> (S)-2-Acetolactate + NADPH + H+ (R04439, EC 1.1.1.86). Catalysed by ketol-acid reductoisomerase: ASQ49_11570.
(4) (R)-2,3-Dihydroxy-3-methylbutanoate => 3-Methyl-2-oxobutanoic acid. (R)-2,3-Dihydroxy-3-methylbutanoate <=> 3-Methyl-2-oxobutanoic acid + H2O (R04441, EC 4.2.1.9). Catalysed by dihydroxy-acid dehydratase: ASQ49_08155.
(5) 3-Methyl-2-oxobutanoic acid <=> L-Valine. L-Valine + 2-Oxoglutarate <=> 3-Methyl-2-oxobutanoic acid + L-Glutamate (R01214, EC 2.6.1.42). Catalysed by branched-chain amino acid aminotransferase: ASQ49_11595.
(6) New starting compound: 2-Oxobutanoate => (S)-2-Aceto-2-hydroxybutanoate. Pyruvate + 2-Oxobutanoate <=> (S)-2-Aceto-2-hydroxybutanoate + CO2 (R08648, EC 2.2.1.6). Catalysed by acetolactate synthase I/II/III large subunit: ASQ49_04860, ASQ49_11560; acetolactate synthase I/III small subunit: ASQ49_11565.
(7) (S)-2-Aceto-2-hydroxybutanoate <=> (R)-3-Hydroxy-3-methyl-2-oxopentanoate (R05069, EC 1.1.1.86). Catalysed by ketol-acid reductoisomerase: ASQ49_11570.
(8) (R)-3-Hydroxy-3-methyl-2-oxopentanoate => (R)-2,3-Dihydroxy-3-methylpentanoate. (R)-2,3-Dihydroxy-3-methylpentanoate + NADP+ <=> (R)-3-Hydroxy-3-methyl-2-oxopentanoate + NADPH + H+ (R05068, EC 1.1.1.86). Catalysed by ketol-acid reductoisomerase: ASQ49_11570.
(9) (R)-2,3-Dihydroxy-3-methylpentanoate => (S)-3-Methyl-2-oxopentanoic acid. (R)-2,3-Dihydroxy-3-methylpentanoate <=> (S)-3-Methyl-2-oxopentanoic acid + H2O (R05070, EC 4.2.1.9). Catalysed by dihydroxy-acid dehydratase: ASQ49_08155.
(10) (S)-3-Methyl-2-oxopentanoic acid <=> L-Isoleucine. L-Isoleucine + 2-Oxoglutarate <=> (S)-3-Methyl-2-oxopentanoic acid + L-Glutamate (R02199, EC 2.6.1.42). Catalysed by branched-chain amino acid aminotransferase: ASQ49_11595.

## Citrate cycle, first carbon oxidation, oxaloacetate => 2-oxoglutarate (module M00010, complete in this genome)
(1) Oxaloacetate + Acetyl-CoA => Citrate. Citrate + CoA <=> Acetyl-CoA + H2O + Oxaloacetate (R00351, EC 2.3.3.1). Catalysed by citrate synthase: ASQ49_05575, gltA (ASQ49_11380).
(2) Citrate => Isocitrate. Citrate <=> cis-Aconitate + H2O (R01325, EC 4.2.1.3). Catalysed by aconitate hydratase A / 2-methylisocitrate dehydratase: acnA (ASQ49_13365). Then: Isocitrate <=> cis-Aconitate + H2O (R01900, EC 4.2.1.3). Catalysed by aconitate hydratase A / 2-methylisocitrate dehydratase: acnA. Alternatively: Citrate <=> Isocitrate (R01324, EC 4.2.1.3). Catalysed by aconitate hydratase A / 2-methylisocitrate dehydratase: acnA.
(3) Isocitrate => 2-Oxoglutarate. Isocitrate + NADP+ <=> Oxalosuccinate + NADPH + H+ (R01899, EC 1.1.1.42). Catalysed by isocitrate dehydrogenase: ASQ49_09740. Then: Oxalosuccinate <=> 2-Oxoglutarate + CO2 (R00268, EC 1.1.1.42). Catalysed by isocitrate dehydrogenase: ASQ49_09740. Alternatively: Isocitrate + NADP+ <=> 2-Oxoglutarate + CO2 + NADPH + H+ (R00267, EC 1.1.1.42). Catalysed by isocitrate dehydrogenase: ASQ49_09740.

## Ornithine biosynthesis, glutamate => ornithine (module M00028, complete in this genome)
(1) L-Glutamate => N-Acetyl-L-glutamate. Acetyl-CoA + L-Glutamate <=> CoA + N-Acetyl-L-glutamate (R00259, EC 2.3.1.1). Catalysed by glutamate N-acetyltransferase / amino-acid N-acetyltransferase: ASQ49_11720.
(2) N-Acetyl-L-glutamate => N-Acetyl-L-glutamate 5-phosphate. ATP + N-Acetyl-L-glutamate <=> ADP + N-Acetyl-L-glutamate 5-phosphate (R02649, EC 2.7.2.8). Catalysed by acetylglutamate kinase: ASQ49_11725.
(3) N-Acetyl-L-glutamate 5-phosphate => N-Acetyl-L-glutamate 5-semialdehyde. N-Acetyl-L-glutamate 5-semialdehyde + Orthophosphate + NADP+ <=> N-Acetyl-L-glutamate 5-phosphate + NADPH + H+ (R03443, EC 1.2.1.38). Catalysed by N-acetyl-gamma-glutamyl-phosphate reductase: ASQ49_11715.
(4) N-Acetyl-L-glutamate 5-semialdehyde => N-Acetylornithine. N-Acetylornithine + 2-Oxoglutarate <=> N-Acetyl-L-glutamate 5-semialdehyde + L-Glutamate (R02283, EC 2.6.1.11). Catalysed by acetylornithine/N-succinyldiaminopimelate aminotransferase: ASQ49_09830, argD (ASQ49_11730).
(5) N-Acetylornithine => L-Ornithine. N-Acetylornithine + L-Glutamate <=> L-Ornithine + N-Acetyl-L-glutamate (R02282, EC 2.3.1.35). Catalysed by glutamate N-acetyltransferase / amino-acid N-acetyltransferase: ASQ49_11720.

## Leucine biosynthesis, 2-oxoisovalerate => 2-oxoisocaproate (module M00432, complete in this genome)
(1) 3-Methyl-2-oxobutanoic acid + Acetyl-CoA => alpha-Isopropylmalate. alpha-Isopropylmalate + CoA <=> Acetyl-CoA + 3-Methyl-2-oxobutanoic acid + H2O (R01213, EC 2.3.3.13). Catalysed by 2-isopropylmalate synthase: ASQ49_11600, ASQ49_14030.
(2) alpha-Isopropylmalate => (2R,3S)-3-Isopropylmalate. alpha-Isopropylmalate <=> 2-Isopropylmaleate + H2O (R03968, EC 4.2.1.33). Catalysed by 3-isopropylmalate/(R)-2-methylmalate dehydratase large subunit: ASQ49_11635; 3-isopropylmalate/(R)-2-methylmalate dehydratase small subunit: ASQ49_11640. Then: (2R,3S)-3-Isopropylmalate <=> 2-Isopropylmaleate + H2O (R04001, EC 4.2.1.33). Catalysed by 3-isopropylmalate/(R)-2-methylmalate dehydratase large subunit: ASQ49_11635; 3-isopropylmalate/(R)-2-methylmalate dehydratase small subunit: ASQ49_11640.
(3) (2R,3S)-3-Isopropylmalate => 4-Methyl-2-oxopentanoate. (2R,3S)-3-Isopropylmalate + NAD+ <=> (2S)-2-Isopropyl-3-oxosuccinate + NADH + H+ (R04426, EC 1.1.1.85). Catalysed by 3-isopropylmalate dehydrogenase: ASQ49_11590. Then: 4-Methyl-2-oxopentanoate + CO2 <=> (2S)-2-Isopropyl-3-oxosuccinate (R01652). Non-enzymatic.

## Pyruvate oxidation, pyruvate => acetyl-CoA (module M00307, complete in this genome)
(1) Pyruvate + Thiamin diphosphate => 2-(alpha-Hydroxyethyl)thiamine diphosphate. Pyruvate + Thiamin diphosphate <=> 2-(alpha-Hydroxyethyl)thiamine diphosphate + CO2 (R00014, EC 1.2.4.1, 2.2.1.6). Catalysed by pyruvate dehydrogenase E1 component: ASQ49_13690; acetolactate synthase I/II/III large subunit: ASQ49_04860, ASQ49_11560; acetolactate synthase I/III small subunit: ASQ49_11565.
(2) 2-(alpha-Hydroxyethyl)thiamine diphosphate + Enzyme N6-(lipoyl)lysine <=> [Dihydrolipoyllysine-residue acetyltransferase] S-acetyldihydrolipoyllysine + Thiamin diphosphate (R03270, EC 1.2.4.1). Catalysed by pyruvate dehydrogenase E1 component: ASQ49_13690.
(3) [Dihydrolipoyllysine-residue acetyltransferase] S-acetyldihydrolipoyllysine => Acetyl-CoA + Enzyme N6-(dihydrolipoyl)lysine. Acetyl-CoA + Enzyme N6-(dihydrolipoyl)lysine <=> CoA + [Dihydrolipoyllysine-residue acetyltransferase] S-acetyldihydrolipoyllysine (R02569, EC 2.3.1.12). Catalysed by pyruvate dehydrogenase E2 component (dihydrolipoyllysine-residue acetyltransferase): ASQ49_15120.
Alternative to steps 1-3: Pyruvate => Acetyl-CoA. Pyruvate + CoA + NAD+ <=> Acetyl-CoA + CO2 + NADH + H+ (R00209, EC 1.2.1.104). Catalysed by pyruvate dehydrogenase E1 component: ASQ49_13690; dihydrolipoyl dehydrogenase: ASQ49_13100; pyruvate dehydrogenase E2 component (dihydrolipoyllysine-residue acetyltransferase): ASQ49_15120. Alternatively: 2 Reduced ferredoxin + Acetyl-CoA + CO2 + 2 H+ <=> 2 Oxidized ferredoxin + Pyruvate + CoA (R01196, EC 1.2.7.1, 1.2.7.11). Catalysed by 2-oxoglutarate/2-oxoacid ferredoxin oxidoreductase subunit alpha: ASQ49_08960; 2-oxoglutarate/2-oxoacid ferredoxin oxidoreductase subunit beta: ASQ49_08955; pyruvate-ferredoxin/flavodoxin oxidoreductase: ASQ49_02235. Alternatively: Pyruvate + CoA + Oxidized flavodoxin <=> Acetyl-CoA + CO2 + Reduced flavodoxin (R10866, EC 1.2.8.1). Catalysed by pyruvate-ferredoxin/flavodoxin oxidoreductase: ASQ49_02235.
(4) Enzyme N6-(dihydrolipoyl)lysine => Enzyme N6-(lipoyl)lysine. Enzyme N6-(dihydrolipoyl)lysine + NAD+ <=> Enzyme N6-(lipoyl)lysine + NADH + H+ (R07618, EC 1.8.1.4). Catalysed by dihydrolipoyl dehydrogenase: ASQ49_13100.

## Isoleucine biosynthesis, pyruvate => 2-oxobutanoate (module M00535, partly present)
(1) Pyruvate => (R)-2-Methylmalate. Reaction R07399. No gene is listed for this step.
(2) (R)-2-Methylmalate => 2-Methylmaleate. (R)-2-Methylmalate <=> 2-Methylmaleate + H2O (R03896, EC 4.2.1.35). Catalysed by 3-isopropylmalate/(R)-2-methylmalate dehydratase large subunit: ASQ49_11635; 3-isopropylmalate/(R)-2-methylmalate dehydratase small subunit: ASQ49_11640.
(3) 2-Methylmaleate => D-erythro-3-Methylmalate. 2-Methylmaleate + H2O <=> D-erythro-3-Methylmalate (R03898, EC 4.2.1.35). Catalysed by 3-isopropylmalate/(R)-2-methylmalate dehydratase large subunit: ASQ49_11635; 3-isopropylmalate/(R)-2-methylmalate dehydratase small subunit: ASQ49_11640.
(4) D-erythro-3-Methylmalate => 2-Oxobutanoate. 2-Oxobutanoate + CO2 + NADH + H+ <=> D-erythro-3-Methylmalate + NAD+ (R00994, EC 1.1.1.85). Catalysed by 3-isopropylmalate dehydrogenase: ASQ49_11590.

## Further reactions
L-Aspartate => 4-Phospho-L-aspartate. ATP + L-Aspartate <=> ADP + 4-Phospho-L-aspartate (R00480, EC 2.7.2.4). Catalysed by aspartate kinase: ASQ49_01660.
2-Oxoglutarate => Succinyl-CoA. 2 Reduced ferredoxin + Succinyl-CoA + CO2 + 2 H+ <=> 2 Oxidized ferredoxin + 2-Oxoglutarate + CoA (R01197, EC 1.2.7.11, 1.2.7.3). Catalysed by 2-oxoglutarate/2-oxoacid ferredoxin oxidoreductase subunit alpha: ASQ49_08960; 2-oxoglutarate/2-oxoacid ferredoxin oxidoreductase subunit beta: ASQ49_08955.
2-Oxoglutarate => Succinyl-CoA. 2-Oxoglutarate + CoA + NAD+ <=> Succinyl-CoA + CO2 + NADH + H+ (R08549, EC 1.2.1.105). Catalysed by dihydrolipoyl dehydrogenase: ASQ49_13100; multifunctional 2-oxoglutarate metabolism enzyme: kgd (ASQ49_12020).
2-Oxoadipate => Glutaryl-CoA. 2-Oxoadipate + CoA + NAD+ <=> Glutaryl-CoA + CO2 + NADH + H+ (R01933, EC 1.2.1.-). Catalysed by dihydrolipoyl dehydrogenase: ASQ49_13100.
2-Oxoadipate <=> L-2-Aminoadipate. L-2-Aminoadipate + 2-Oxoglutarate <=> 2-Oxoadipate + L-Glutamate (R01939, EC 2.6.1.39). Catalysed by 2-aminoadipate transaminase: ASQ49_05150, ASQ49_06570.
(S)-2-Acetolactate => (R)-Acetoin. (S)-2-Acetolactate <=> (R)-Acetoin + CO2 (R02948, EC 4.1.1.5). Catalysed by acetolactate decarboxylase: ASQ49_01215.
3-Methyl-2-oxobutanoic acid => 2-Methylpropanoyl-CoA. 3-Methyl-2-oxobutanoic acid + CoA + NAD+ <=> 2-Methylpropanoyl-CoA + CO2 + NADH + H+ (R01210, EC 1.2.1.25). Catalysed by 2-oxoisovalerate dehydrogenase E1 component subunit alpha: ASQ49_06625; 2-oxoisovalerate dehydrogenase E1 component subunit beta: ASQ49_06630; dihydrolipoyl dehydrogenase: ASQ49_13100; 2-oxoisovalerate dehydrogenase E2 component (dihydrolipoyl transacylase): ASQ49_06635.
2-Oxobutanoate <=> (S)-2-Aminobutanoate. (S)-2-Aminobutanoate + 2-Oxoglutarate <=> 2-Oxobutanoate + L-Glutamate (R10991, EC 2.6.1.42). Catalysed by branched-chain amino acid aminotransferase: ASQ49_11595.
(S)-3-Methyl-2-oxopentanoic acid => (S)-2-Methylbutanoyl-CoA. (S)-3-Methyl-2-oxopentanoic acid + CoA + NAD+ <=> (S)-2-Methylbutanoyl-CoA + CO2 + NADH + H+ (R03171, EC 1.2.1.25). Catalysed by 2-oxoisovalerate dehydrogenase E1 component subunit alpha: ASQ49_06625; 2-oxoisovalerate dehydrogenase E1 component subunit beta: ASQ49_06630; dihydrolipoyl dehydrogenase: ASQ49_13100; 2-oxoisovalerate dehydrogenase E2 component (dihydrolipoyl transacylase): ASQ49_06635.
alpha-Isopropylmalate => (2R,3S)-3-Isopropylmalate. (2R,3S)-3-Isopropylmalate <=> alpha-Isopropylmalate (R10170, EC 4.2.1.33). Catalysed by 3-isopropylmalate/(R)-2-methylmalate dehydratase large subunit: ASQ49_11635; 3-isopropylmalate/(R)-2-methylmalate dehydratase small subunit: ASQ49_11640.
(2R,3S)-3-Isopropylmalate => 4-Methyl-2-oxopentanoate. (2R,3S)-3-Isopropylmalate + NAD+ <=> 4-Methyl-2-oxopentanoate + CO2 + NADH + H+ (R10052, EC 1.1.1.85). Catalysed by 3-isopropylmalate dehydrogenase: ASQ49_11590.
4-Methyl-2-oxopentanoate <=> L-Leucine. L-Leucine + 2-Oxoglutarate <=> 4-Methyl-2-oxopentanoate + L-Glutamate (R01090, EC 2.6.1.42). Catalysed by branched-chain amino acid aminotransferase: ASQ49_11595.
4-Methyl-2-oxopentanoate => 3-Methylbutanoyl-CoA. 4-Methyl-2-oxopentanoate + CoA + NAD+ <=> 3-Methylbutanoyl-CoA + CO2 + NADH + H+ (R01651, EC 1.2.1.25). Catalysed by 2-oxoisovalerate dehydrogenase E1 component subunit alpha: ASQ49_06625; 2-oxoisovalerate dehydrogenase E1 component subunit beta: ASQ49_06630; dihydrolipoyl dehydrogenase: ASQ49_13100; 2-oxoisovalerate dehydrogenase E2 component (dihydrolipoyl transacylase): ASQ49_06635.
L-Alanine <=> Pyruvate. L-Alanine + Glyoxylate <=> Pyruvate + Glycine (R00369, EC 2.6.1.-). Catalysed by 2-aminoadipate transaminase: ASQ49_05150, ASQ49_06570.
2-(2'-Methylthio)ethylmalic acid <=> 3-(2'-Methylthio)ethylmalic acid (R08620, EC 4.2.1.170). Catalysed by 3-isopropylmalate/(R)-2-methylmalate dehydratase large subunit: ASQ49_11635.
Links 2-Oxo-5-methylthiopentanoic acid and Homomethionine. 2-Oxo-5-methylthiopentanoic acid + L-Amino acid <=> Homomethionine + 2-Oxo acid (R08622, EC 2.6.1.-). Catalysed by branched-chain amino acid aminotransferase: ASQ49_11595.
2-(3'-Methylthio)propylmalic acid <=> 3-(3'-Methylthio)propylmalic acid (R08624, EC 4.2.1.170). Catalysed by 3-isopropylmalate/(R)-2-methylmalate dehydratase large subunit: ASQ49_11635.
Links 2-Oxo-6-methylthiohexanoic acid and Dihomomethionine. 2-Oxo-6-methylthiohexanoic acid + L-Amino acid <=> Dihomomethionine + 2-Oxo acid (R08626, EC 2.6.1.-). Catalysed by branched-chain amino acid aminotransferase: ASQ49_11595.
2-(4'-Methylthio)butylmalic acid <=> 3-(4'-Methylthio)butylmalic acid (R08628, EC 4.2.1.170). Catalysed by 3-isopropylmalate/(R)-2-methylmalate dehydratase large subunit: ASQ49_11635.
2-(5'-Methylthio)pentylmalic acid <=> 3-(5'-Methylthio)pentylmalic acid (R08634, EC 4.2.1.170). Catalysed by 3-isopropylmalate/(R)-2-methylmalate dehydratase large subunit: ASQ49_11635.
2-(6'-Methylthio)hexylmalic acid <=> 3-(6'-Methylthio)hexylmalic acid (R08641, EC 4.2.1.170). Catalysed by 3-isopropylmalate/(R)-2-methylmalate dehydratase large subunit: ASQ49_11635.
2-(7'-Methylthio)heptylmalic acid <=> 3-(7'-Methylthio)heptylmalic acid (R08645, EC 4.2.1.170). Catalysed by 3-isopropylmalate/(R)-2-methylmalate dehydratase large subunit: ASQ49_11635.

## Modules complete in this genome
Valine/isoleucine biosynthesis, pyruvate => valine / 2-oxobutanoate => isoleucine (M00019)
Ornithine biosynthesis, glutamate => ornithine (M00028)
Citrate cycle, first carbon oxidation, oxaloacetate => 2-oxoglutarate (M00010)
Citrate cycle, second carbon oxidation, 2-oxoglutarate => oxaloacetate (M00011)
Leucine biosynthesis, 2-oxoisovalerate => 2-oxoisocaproate (M00432)
Pyruvate oxidation, pyruvate => acetyl-CoA (M00307)
